# Cardiolipin Biosynthesis CL(18:2(9Z,12Z)/18:2(9Z,12Z)/16:0/18:0) (PW301071)

Organism: Mus musculus
Category: Metabolic
Propagated by homology from PW219313

## Summary
Cardiolipin (CL) is an important component of the inner mitochondrial membrane where it constitutes about 20% of the total lipid composition. It is essential for the optimal function of numerous enzymes that are involved in mitochondrial energy metabolism (Wikipedia). Cardiolipin biosynthesis occurs mainly in the mitochondria, but there also exists an alternative synthesis route for CDP-diacylglycerol that takes place in the endoplasmic reticulum. This second route may supplement this pathway. All membrane-localized enzymes are coloured dark green in the image. First, dihydroxyacetone phosphate (or glycerone phosphate) from glycolysis is used by the cytosolic enzyme glycerol-3-phosphate dehydrogenase [NAD(+)] to synthesize sn-glycerol 3-phosphate. Second, the mitochondrial outer membrane enzyme glycerol-3-phosphate acyltransferase esterifies an acyl-group to the sn-1 position of sn-glycerol 3-phosphate to form 1-acyl-sn-glycerol 3-phosphate (lysophosphatidic acid or LPA). Third, the enzyme 1-acyl-sn-glycerol-3-phosphate acyltransferase converts LPA into phosphatidic acid (PA or 1,2-diacyl-sn-glycerol 3-phosphate) by esterifying an acyl-group to the sn-2 position of the glycerol backbone. PA is then transferred to the inner mitochondrial membrane to continue cardiolipin synthesis. Fourth, magnesium-dependent phosphatidate cytidylyltransferase catalyzes the conversion of PA into CDP-diacylglycerol. Fifth, CDP-diacylglycerol--glycerol-3-phosphate 3-phosphatidyltransferase synthesizes phosphatidylglycerophosphate (PGP). Sixth, phosphatidylglycerophosphatase and protein-tyrosine phosphatase dephosphorylates PGP to form phosphatidylglycerol (PG). Last, cardiolipin synthase catalyzes the synthesis of cardiolipin by transferring a phosphatidyl group from a second CDP-diacylglycerol to PG. It requires a divalent metal cation cofactor.

## Reactions among these elements
1. Dihydroxyacetone phosphate + NADH => Glycerol 3-phosphate + NAD; enzyme: Glycerol-3-phosphate dehydrogenase [NAD(+)], cytoplasmic (Gpd1)
2. Linoleoyl-CoA + Glycerol 3-phosphate => Coenzyme A + LysoPA(18:2(9Z,12Z)/0:0); enzyme: Glycerol-3-phosphate acyltransferase (Gpam), glycerol-3-phosphate acyltransferase
3. LysoPA(18:2(9Z,12Z)/0:0) + Linoleoyl-CoA => PA(18:2(9Z,12Z)/18:2(9Z,12Z)) + Coenzyme A; enzyme: 1-Acyl-sn-glycerol-3-phosphate acyltransferase epsilon (Agpat5)
4. Cytidine triphosphate + PA(18:2(9Z,12Z)/18:2(9Z,12Z)) => Pyrophosphate + CDP-DG(18:2(9Z,12Z)/18:2(9Z,12Z)); enzyme: Phosphatidate cytidylyltransferase 2 (Cds2)
5. CDP-DG(18:2(9Z,12Z)/18:2(9Z,12Z)) + Glycerol 3-phosphate => PGP(18:2(9Z,12Z)/18:2(9Z,12Z)) + Cytidine monophosphate; enzyme: CDP-diacylglycerol--glycerol-3-phosphate 3-phosphatidyltransferase, mitochondrial (Pgs1)

## Proteins
Glycerol-3-phosphate dehydrogenase [NAD(+)], cytoplasmic (Gpd1, P13707); Glycerol-3-phosphate dehydrogenase [NAD(+)], cytoplasmic (Gpd1, Q5DTS5); 1-Acyl-sn-glycerol-3-phosphate acyltransferase epsilon (Agpat5, Q9D1E8); 1-acyl-sn-glycerol-3-phosphate acyltransferase epsilon (Agpat5, Q8CGN6); Phosphatidate cytidylyltransferase 2 (Cds2, Q99L43); Phosphatidate cytidylyltransferase 2 (Cds2, Q6NSU1); CDP-diacylglycerol--glycerol-3-phosphate 3-phosphatidyltransferase, mitochondrial (Pgs1, Q8BHF7); CDP-diacylglycerol--glycerol-3-phosphate 3-phosphatidyltransferase, mitochondrial (Pgs1, Q8R4R7); Phosphatidylglycerophosphatase and protein-tyrosine phosphatase 1 (Ptpmt1, Q66GT5); Phosphatidylglycerophosphatase and protein-tyrosine phosphatase 1 (Ptpmt1, Q9D622); Glycerol-3-phosphate acyltransferase; Cardiolipin synthase

## Genes in the diagram
Gpam, Crls1

## Metabolites
CDP-DG(16:0/18:0); CDP-DG(18:2(9Z,12Z)/18:2(9Z,12Z)); Coenzyme A; Cytidine monophosphate; Cytidine triphosphate; Dihydroxyacetone phosphate; Glycerol 3-phosphate; Hydrogen Ion; Linoleoyl-CoA; LysoPA(18:2(9Z,12Z)/0:0); NAD; NADH; PA(18:2(9Z,12Z)/18:2(9Z,12Z)); PG(16:0/16:0); PGP(18:2(9Z,12Z)/18:2(9Z,12Z)); Phosphate; Pyrophosphate; Water